Path2Models BMID000000140966: Biosynthesis of siderophore group nonribosomal peptides
Organism: Chloroflexus aurantiacus (strain ATCC 29366 / DSM 635 / J-10-fl)
1 reaction and 2 genes.
The model assigns no subsystems; reactions are grouped by the KEGG pathway of their KEGG reaction, so a group may be only a fragment of its pathway. Arrows are two-way because the pipeline did not curate directions.

reaction | equation | compartment | EC | gene rule | PMID
chorismate hydroxymutase | chorismate(2-) ⇌ isochorismate(2-) | intracellular | 5.4.4.2, 5.4.99.6 | Caur_3654 or MetaCyc_GIXU_3707_MONOMER | -